Lysine metabolism in Listeria monocytogenes J0161
Subsystem of Listeria_monocytogenes_J0161_FSL_R2_499 (opencobra/cobratoolbox), a genome-scale metabolic model of Listeria monocytogenes J0161. It holds 8 reactions and 7 genes.

1. Acetyl-L,L-diaminopimelate aminotransferase (ACEDIPIT)
   2-Oxoglutarate + N6-Acetyl-LL-2,6-diaminoheptanedioate ⇌ L-glutamate(1-) + N Acetyl L 2 amino 6 oxopimelate  (cytosol)
   Genes: 393130.11.peg.1059

2. N-acetyl-L,L-diaminopimelate deacetylase irreversible (DAPDAi)
   H2O + N6-Acetyl-LL-2,6-diaminoheptanedioate → acetate + LL-2,6-Diaminoheptanedioate  (cytosol)
   Genes: 393130.11.peg.1065

3. diaminopimelate epimerase (DAPE), EC 5.1.1.7
   LL-2,6-Diaminoheptanedioate ⇌ meso-2,6-Diaminoheptanedioate  (cytosol)
   Genes: 393130.11.peg.2068

4. diaminopimelate decarboxylase (DAPDC), EC 4.1.1.20
   H+ + meso-2,6-Diaminoheptanedioate → CO2 + L-lysinium(1+)  (cytosol)
   Genes: 393130.11.peg.2001

5. lysine decarboxylase (LYSDC), EC 4.1.1.18
   H+ + L-lysinium(1+) → CO2 + 1,5-Diaminopentane  (cytosol)
   Genes: 393130.11.peg.2826

6. dihydrodipicolinate synthase (DHDPS)
   pyruvate + L-Aspartate 4-semialdehyde → 2 H2O + H+ + 2,3-Dihydrodipicolinate  (cytosol)
   Genes: 393130.11.peg.1480

7. dihydrodipicolinate reductase (NADPH) (DHDPRy), EC 1.3.1.26
   H+ + NADPH + 2,3-Dihydrodipicolinate → NADP+ + 2,3,4,5-Tetrahydrodipicolinate  (cytosol)
   Genes: 393130.11.peg.1955

8. L-2-Amino-6-oxopimelate conversion to 2,3,4,5-Tetrahydrodipicolinate (spontaneous) (L2A6ODs)
   L-2-Amino-6-oxopimelate → H2O + H+ + 2,3,4,5-Tetrahydrodipicolinate  (cytosol)

Genes: 393130.11.peg.1059, 393130.11.peg.1065, 393130.11.peg.2001, 393130.11.peg.2068, 393130.11.peg.1955, 393130.11.peg.1480, 393130.11.peg.2826